# Cardiolipin Biosynthesis CL(16:0/22:5(4Z,7Z,10Z,13Z,16Z)/22:5(4Z,7Z,10Z,13Z,16Z)/16:1(9Z)) (SMP0027376, PW028253)

Organism: Homo sapiens
Category: Metabolite Pathway / Metabolic

## Description
Cardiolipin (CL) is an important component of the inner mitochondrial membrane where it constitutes about 20% of the total lipid composition. It is essential for the optimal function of numerous enzymes that are involved in mitochondrial energy metabolism. (Wikipedia) Cardiolipin biosynthesis occurs mainly in the mitochondria, but there also exists an alternative synthesis route for CDP-diacylglycerol that takes place in the endoplasmic reticulum. This second route may supplement this pathway. All membrane-localized enzymes are coloured dark green in the image. First, dihydroxyacetone phosphate (or glycerone phosphate) from glycolysis is used by the cytosolic enzyme glycerol-3-phosphate dehydrogenase [NAD(+)] to synthesize sn-glycerol 3-phosphate. Second, the mitochondrial outer membrane enzyme glycerol-3-phosphate acyltransferase esterifies an acyl-group to the sn-1 position of sn-glycerol 3-phosphate to form 1-acyl-sn-glycerol 3-phosphate (lysophosphatidic acid or LPA). Third, the enzyme 1-acyl-sn-glycerol-3-phosphate acyltransferase converts LPA into phosphatidic acid (PA or 1,2-diacyl-sn-glycerol 3-phosphate) by esterifying an acyl-group to the sn-2 position of the glycerol backbone. PA is then transferred to the inner mitochondrial membrane to continue cardiolipin synthesis. Fourth, magnesium-dependent phosphatidate cytidylyltransferase catalyzes the conversion of PA into CDP-diacylglycerol. Fifth, CDP-diacylglycerol--glycerol-3-phosphate 3-phosphatidyltransferase synthesizes phosphatidylglycerophosphate (PGP). Sixth, phosphatidylglycerophosphatase and protein-tyrosine phosphatase dephosphorylates PGP to form phosphatidylglycerol (PG). Last, cardiolipin synthase catalyzes the synthesis of cardiolipin by transferring a phosphatidyl group from a second CDP-diacylglycerol to PG. It requires a divalent metal cation cofactor.

## Proteins
Phosphatidate cytidylyltransferase 2 (CDS2, O95674); Cardiolipin synthase (CRLS1, Q9UJA2); CDP-diacylglycerol--glycerol-3-phosphate 3-phosphatidyltransferase, mitochondrial (PGS1, Q32NB8); Glycerol-3-phosphate acyltransferase 1, mitochondrial (GPAM, Q9HCL2); Glycerol-3-phosphate dehydrogenase [NAD(+)], cytoplasmic (GPD1, P21695); Phosphatidylglycerophosphatase and protein-tyrosine phosphatase 1 (PTPMT1, Q8WUK0); 1-acyl-sn-glycerol-3-phosphate acyltransferase epsilon (AGPAT5, Q9NUQ2)

## Metabolites
CDP-DG(16:0/22:5(4Z,7Z,10Z,13Z,16Z)); CDP-DG(22:5(4Z,7Z,10Z,13Z,16Z)/16:1(9Z)); CL(16:0/22:5(4Z,7Z,10Z,13Z,16Z)/22:5(4Z,7Z,10Z,13Z,16Z)/16:1(9Z)); Coenzyme A; Cytidine monophosphate; Cytidine triphosphate; Dihydroxyacetone phosphate; Glycerol 3-phosphate; Hydrogen Ion; LPA(16:0/0:0); NAD; NADH; Osbondoyl-CoA; PA(16:0/22:5(4Z,7Z,10Z,13Z,16Z)); PG(16:0/22:5(4Z,7Z,10Z,13Z,16Z)); PGP(16:0/22:5(4Z,7Z,10Z,13Z,16Z)); Palmityl-CoA; Phosphate; Pyrophosphate; Water

## Reactions
1. NADH + Dihydroxyacetone phosphate + Hydrogen Ion => NAD + Glycerol 3-phosphate; catalyst: Glycerol-3-phosphate dehydrogenase [NAD(+)], cytoplasmic (GPD1)
2. Palmityl-CoA + Glycerol 3-phosphate => Coenzyme A + LPA(16:0/0:0); catalyst: Glycerol-3-phosphate acyltransferase 1, mitochondrial (GPAM)
3. Osbondoyl-CoA + LPA(16:0/0:0) => Coenzyme A + PA(16:0/22:5(4Z,7Z,10Z,13Z,16Z)); catalyst: 1-acyl-sn-glycerol-3-phosphate acyltransferase epsilon (AGPAT5)
4. PA(16:0/22:5(4Z,7Z,10Z,13Z,16Z)) + Cytidine triphosphate => CDP-DG(16:0/22:5(4Z,7Z,10Z,13Z,16Z)) + Pyrophosphate; catalyst: Phosphatidate cytidylyltransferase 2 (CDS2); EC 2.7.7.41
5. CDP-DG(16:0/22:5(4Z,7Z,10Z,13Z,16Z)) + Glycerol 3-phosphate => Cytidine monophosphate + PGP(16:0/22:5(4Z,7Z,10Z,13Z,16Z)); catalyst: CDP-diacylglycerol--glycerol-3-phosphate 3-phosphatidyltransferase, mitochondrial (PGS1); EC 2.7.8.5
6. Water + PGP(16:0/22:5(4Z,7Z,10Z,13Z,16Z)) => PG(16:0/22:5(4Z,7Z,10Z,13Z,16Z)) + Phosphate; catalyst: Phosphatidylglycerophosphatase and protein-tyrosine phosphatase 1 (PTPMT1)
7. CDP-DG(22:5(4Z,7Z,10Z,13Z,16Z)/16:1(9Z)) + PG(16:0/22:5(4Z,7Z,10Z,13Z,16Z)) => Cytidine monophosphate + CL(16:0/22:5(4Z,7Z,10Z,13Z,16Z)/22:5(4Z,7Z,10Z,13Z,16Z)/16:1(9Z)); catalyst: Cardiolipin synthase (CRLS1)

## Linked pathways
Glycolysis via Dihydroxyacetone phosphate

## References
PMID 16678169, PMID 21173190, PMID 22409430, PMID 18238778, PMID 16460752, PMID 24549054, PMID 7772607, PMID 14702039, PMID 17974005